C4 photosynthetic carbon assimilation cycle, PEPCK type in an organism or community that the file does not name
Subsystem of output_orthofinder_from_LF82 (PaulineGHG/aucomana), a genome-scale metabolic model of an organism or community that the file does not name. It holds 5 reactions and 4 genes.

1. Aspartate aminotransferase (ASPAMINOTRANS-RXN)
   L-aspartate + 2-oxoglutarate <-> oxaloacetate + L-glutamate  (cytosol)
   Genes: ECIAI1_0969

2. Aspartate aminotransferase (RXN-13697)
   2-oxoglutarate + L-aspartate <-> oxaloacetate + L-glutamate  (cytosol)
   Genes: ECIAI1_0969

3. Phosphoenolpyruvate carboxykinase [ATP] (PEPCARBOXYKIN-RXN)
   oxaloacetate + ATP -> CO2 + phosphoenolpyruvate + ADP  (cytosol)
   Genes: ECIAI1_3544

4. Phosphoenolpyruvate carboxylase (PEPCARBOX-RXN)
   phosphoenolpyruvate + hydrogencarbonate -> phosphate + oxaloacetate  (cytosol)
   Genes: ECIAI1_4164

5. Carbonic anhydrase 2 (RXN0-5224)
   hydrogencarbonate + H+ <-> CO2 + H2O  (cytosol)
   Genes: ECIAI1_0124

Genes: ECIAI1_0969, ECIAI1_4164, ECIAI1_3544, ECIAI1_0124